One subsystem of Dehalococcoides_ethenogenes_195_SEED_model (yw595/SEED), a genome-scale metabolic model of Dehalococcoides mccartyi 195: 7 reactions and 9 genes.
The model file names no subsystems; reactions are grouped by the subsystem or pathway that their identifiers have in BiGG, VMH, KEGG or MetaCyc, so a group may be only a fragment of its pathway.

reaction | equation | compartment | EC | gene rule | PMID
Isocitrate:NAD+ oxidoreductase (decarboxylating) | NAD + Isocitrate → NADH + CO2 + 2-Oxoglutarate | cytosol | 1.1.1.41 | peg.712 | -
(S)-Malate hydro-lyase | L-Malate ⇌ H2O + Fumarate | cytosol | 4.2.1.2 | peg.715 and peg.716 | -
(S)-malate:NAD+ oxidoreductase | NAD + L-Malate ⇌ NADH + Oxaloacetate + H+ | cytosol | 1.1.1.299, 1.1.1.37 | peg.713 | -
Pyruvate:carbon-dioxide ligase (ADP-forming) | ATP + Pyruvate + H2CO3 ⇌ ADP + Phosphate + Oxaloacetate + H+ | cytosol | 6.4.1.1 | peg.126 and peg.127 | -
Citrate oxaloacetate-lyase ((pro-3S)-CH2COO- -> acetyl-CoA) | H2O + Acetyl-CoA + Oxaloacetate → CoA + H+ + Citrate | cytosol | 2.3.3.3 | GAPFILLING | -
citrate hydro-lyase | Citrate ⇌ H2O + cis-Aconitate | cytosol | 4.2.1.3 | peg.710 and peg.711 | -
isocitrate hydro-lyase | Isocitrate ⇌ H2O + cis-Aconitate | cytosol | 4.2.1.3 | peg.710 and peg.711 | -

Genes: peg.712, peg.715, peg.716, peg.713, peg.710, peg.711, peg.126, peg.127, GAPFILLING

Subsystem: Citrate cycle (TCA cycle)